KBase model GCF_001314975.1, a genome-scale metabolic model of Bacteroides thetaiotaomicron: subsystems with one or two reactions
The model file names no subsystems; reactions are grouped by the subsystem or pathway that their identifiers have in BiGG, VMH, KEGG or MetaCyc, so a group may be only a fragment of its pathway.

Cysteine Metabolism
- H2O + ATP + GTP + Sulfate ⇌ Phosphate + PPi + GDP + H+ + APS in the cytosol. Sulfate adenyltransferase, encoded by Btheta7330_RS14420 and Btheta7330_RS14415.
- H2S2O3 + O-Acetyl-L-serine + trdrd → Acetate + H+ + Sulfite + L-Cysteine + trdox in the cytosol. O3-acetyl-L-serine:thiosulfate 2-amino-2-carboxyethyltransferase (reducing, L-cysteine-forming) (EC 2.5.1.47, 2.5.1.49), encoded by Btheta7330_RS00200 and Btheta7330_RS05620.

Phenylalanine metabolism
- H2O + H+ + 2-Phenylacetamide ⇌ NH3 + PACT in the cytosol. 2-phenylacetamide amidohydrolase (EC 3.5.1.4), encoded by Btheta7330_RS12165.
- 2-Oxoglutarate + L-Phenylalanine ⇌ L-Glutamate + Phenylpyruvate in the cytosol. L-Phenylalanine:2-oxoglutarate aminotransferase (EC 2.6.1.1, 2.6.1.5, 2.6.1.57), encoded by Btheta7330_RS02575 or Btheta7330_RS15380.

superpathway of (Kdo)2-lipid A biosynthesis
- D-Arabinose5-phosphate ⇌ D-Ribulose5-phosphate in the cytosol. D-arabinose-5-phosphate aldose-ketose-isomerase (EC 5.3.1.13), encoded by Btheta7330_RS24310.

Taurine and hypotaurine metabolism
- ATP + Acetate ⇌ ADP + Acetylphosphate in the cytosol. ATP:acetate phosphotransferase (EC 2.7.2.1, 2.7.2.15), encoded by Btheta7330_RS22365.
- Phosphate + Acetyl-CoA ⇌ CoA + Acetylphosphate in the cytosol. acetyl-CoA:phosphate acetyltransferase (EC 2.3.1.8), encoded by Btheta7330_RS22370.

Transport, Vacuolar
- H2O [cytosol] → H2O [extracellular space]. H2Ot5, no gene assigned.
- L-Lysine [cytosol] + H+ [extracellular space] ⇌ L-Lysine [extracellular space] + H+ [cytosol]. L-lysine transport out via proton antiport reversible, encoded by Btheta7330_RS06215.

Purine and Pyrimidine Biosynthesis
- S-Dihydroorotate + Menaquinone 8 → Orotate + Menaquinol 8 in the cytosol. dihydroorotic acid (menaquinone-8) (EC 1.3.3.1), encoded by (Btheta7330_RS12250 and Btheta7330_RS12245) or Btheta7330_RS12725.

Carbon fixation in photosynthetic organisms
- Sedoheptulose 1,7-bisphosphate ⇌ Glycerone-phosphate + D-Erythrose4-phosphate in the cytosol. Sedoheptulose 1,7-bisphosphate D-glyceraldehyde-3-phosphate-lyase (EC 4.1.2.-, 4.1.2.13), encoded by Btheta7330_RS06415 or (Btheta7330_RS06765 and Btheta7330_RS07900).
- D-fructose-6-phosphate + Glyceraldehyde3-phosphate ⇌ D-Xylulose5-phosphate + D-Erythrose4-phosphate in the cytosol. D-Fructose 6-phosphate:D-glyceraldehyde-3-phosphate glycolaldehyde transferase (EC 2.2.1.1), encoded by Btheta7330_RS14745.

Peptidoglycan Metabolism
- ATP + NH3 + Undecaprenyl-diphospho-N-acetylmuramoyl-(N-acetylglucosamine)-L-alanyl-D-glutamyl-L-lysyl-D-alanyl-D-alanine → ADP + Phosphate + H+ + Undecaprenyl-diphospho-N-acetylmuramoyl-(N-acetylglucosamine)-L-alanyl-D-glutaminyl-L-lysyl-D-alanyl-D-alanine in the cytosol. Undecaprenyl-diphospho-N-acetylmuramoyl-(N-acetylglucosamine)- (EC 6.3.1.2), encoded by Btheta7330_RS11680.

Aminobenzoate degradation
- H2O + Benzamide → NH3 + Benzoate in the cytosol. Acylamide aminohydrolase (EC 3.5.1.4), encoded by Btheta7330_RS12165.
- H2O + 4-Nitrophenyl phosphate → Phosphate + PNP in the cytosol. 4-Nitrophenyl phosphate phosphohydrolase (EC 3.1.3.1, 3.1.3.2, 3.1.3.41), encoded by Btheta7330_RS18155 and Btheta7330_RS22290.

Transport, periplasmatic
- H+ [extracellular space] + Uridine [extracellular space] ⇌ H+ [cytosol] + Uridine [cytosol]. Uridine permease, encoded by Btheta7330_RS18315.

Lipoic acid metabolism
- ATP + Lipoate ⇌ PPi + Lipoyl-AMP in the cytosol. ATP:lipoate adenylyltransferase (EC 2.7.7.63), encoded by Btheta7330_RS14920.

superoxide radicals degradation
- 2 H+ + 2 O2- → O2 + H2O2 in the cytosol. Superoxide:superoxide oxidoreductase (EC 1.15.1.1), encoded by Btheta7330_RS10855.

superpathway of chorismate metabolism
- H2O + GTP → Formate + H+ + 7,8-Dihydroneopterin 3'-triphosphate in the cytosol. GTP 7,8-8,9-dihydrolase (EC 3.5.4.16), encoded by Btheta7330_RS02555.
- 1-4-Dihydroxy-2-naphthoate + Farnesylfarnesylgeraniol → CO2 + PPi + 2-Demethylmenaquinol 8 in the cytosol. 1,4-dihydroxy-2-naphthoate octaprenyltransferase (EC 2.5.1.74), no gene assigned.

choline-O-sulfate degradation
- H2O + Choline sulfate → Sulfate + H+ + Choline in the cytosol. Choline sulfate sulfohydrolase (EC 3.1.6.6), encoded by Btheta7330_RS03185.

Lysine degradation
- 2-Oxo-6-aminocaproate → H2O + H+ + delta1-Piperideine-2-carboxylate in the cytosol. 6-Amino-2-oxohexanoate cyclation, no gene assigned.
- L-Lysine ⇌ L-beta-Lysine in the cytosol. L-Lysine 2,3-aminomutase (EC 5.4.3.2), encoded by Btheta7330_RS17555.

Nitrogen metabolism
- H+ + H2CO3 ⇌ H2O + CO2 in the cytosol. carbonate hydro-lyase (carbon-dioxide-forming) (EC 4.2.1.1), encoded by Btheta7330_RS06465.
- 2 H2O + NH3 + 6 Cytochrome c3+ ⇌ 8 H+ + Nitrite + 6 Cytochrome c2+ in the cytosol. ammonia:ferricytochrome-c oxidoreductase (EC 1.7.2.2), encoded by Btheta7330_RS08735.

Citric Acid Cycle
- Fumarate + Menaquinol 8 ⇌ Succinate + Menaquinone 8 in the cytosol. fumarate reductase (EC 1.3.99.1), encoded by Btheta7330_RS00325 or (Btheta7330_RS00320 and Btheta7330_RS00325).
- Fumarate + 2-Demethylmenaquinol 8 ⇌ Succinate + 2-Demethylmenaquinone 8 in the cytosol. fumarate reductase (EC 1.3.99.1), encoded by Btheta7330_RS00325 or (Btheta7330_RS00320 and Btheta7330_RS00325).

Oxidoreduction of electron transfer metabolites
- NADH [cytosol] + 4.5 H+ [cytosol] + Ubiquinone-8 [cytosol] ⇌ NAD [cytosol] + 3.5 H+ [extracellular space] + Ubiquinol-8 [cytosol]. NADH dehydrogenase (ubiquinone-8 & 3.5 protons) (EC 1.6.5.3), encoded by Btheta7330_RS15305 or (Btheta7330_RS20170 and Btheta7330_RS20180 and Btheta7330_RS20190 and Btheta7330_RS20175 and Btheta7330_RS20215 and Btheta7330_RS20195 and Btheta7330_RS20205 and Btheta7330_RS20210 and Btheta7330_RS20200 and Btheta7330_RS20185).

rubber biosynthesis
- Isopentenyldiphosphate + Farnesyldiphosphate → PPi + H+ + trans,trans,cis-Geranylgeranyl diphosphate in the cytosol. Farnesyl diphosphate:Isopentenyl diphosphate farnesyl cistransferase (EC 2.5.1.-), encoded by Btheta7330_RS24545 and Btheta7330_RS22200.

Tryptophan metabolism
- H2O + L-Tryptophan → NH3 + Pyruvate + indol in the cytosol. L-tryptophan indole-lyase (deaminating; pyruvate-forming) (EC 4.1.99.1), encoded by Btheta7330_RS08340.
- H2O + Indole-3-acetamide → NH3 + Indoleacetate in the cytosol. Indole-3-acetamide amidohydrolase (EC 3.5.1.4), encoded by Btheta7330_RS12165.

Glutathione metabolism
- H2O + Cys-Gly ⇌ Glycine + L-Cysteine in the cytosol. L-cysteinylglycine dipeptidase (EC 3.4.11.1, 3.4.11.2, 3.4.11.23), encoded by (Btheta7330_RS01845 and Btheta7330_RS10445) or (Btheta7330_RS06985 and Btheta7330_RS20285).
- L-Glutamate + Cys-Gly → H2O + GSH in the cytosol. glutathione gamma-glutamylaminopeptidase (EC 2.3.2.2, 3.4.19.13), no gene assigned.

heterolactic fermentation
- NAD + 6-Phospho-D-gluconate ⇌ NADH + CO2 + D-Ribulose5-phosphate in the cytosol. rxn11040 (EC 1.1.1.343, 1.1.1.44), encoded by Btheta7330_RS13855.

ATP biosynthesis
- ADP [cytosol] + Phosphate [cytosol] + 4 H+ [extracellular space] ⇌ H2O [cytosol] + ATP [cytosol] + 3 H+ [cytosol]. F(1)-ATPase (EC 3.6.3.14, 7.1.2.2), encoded by Btheta7330_RS11310 and Btheta7330_RS11345 and Btheta7330_RS11315 and Btheta7330_RS11350 and Btheta7330_RS11340.

D-Alanine metabolism
- L-Alanine ⇌ D-Alanine in the cytosol. alanine racemase (EC 5.1.1.1), encoded by Btheta7330_RS20000.
- ATP + 2 D-Alanine → ADP + Phosphate + H+ + Ala-Ala in the cytosol. D-AlanineD-Alanine ligase (ADP-forming) (EC 6.3.2.4), no gene assigned.

Butanoate metabolism
- ATP + CoA + Acetoacetate → PPi + AMP + H+ + Acetoacetyl-CoA in the cytosol. Acetoacetate:CoA ligase (AMP-forming) (EC 6.2.1.16), encoded by Btheta7330_RS04295 and Btheta7330_RS11030 and Btheta7330_RS13875 and Btheta7330_RS01420 and Btheta7330_RS23035.
- ATP + Butyrate ⇌ ADP + Butanoylphosphate in the cytosol. ATP:butanoate 1-phosphotransferase (EC 2.7.2.7), encoded by Btheta7330_RS21455.

superpathway of methylglyoxal degradation
- D-Lactate + Ubiquinone-8 → Pyruvate + Ubiquinol-8 in the cytosol. D-lactate dehydrogenase (EC 1.1.-.-, 1.1.2.4, 1.1.5.-), encoded by Btheta7330_RS07205.

aerobic respiration I (cytochrome c)
- NADH + H+ + Ubiquinone-8 → NAD + Ubiquinol-8 in the cytosol. dihydronicotinamide adenine dinucleotide-coenzyme Q reductase (EC 1.6.5.2, 1.6.5.3, 1.6.5.9), encoded by Btheta7330_RS08115.
- Succinate + Ubiquinone-8 ⇌ Fumarate + Ubiquinol-8 in the cytosol. fumarate reductase complex (i.e. FRD, involved in anaerobic respiration, repressed in aerobic respiration) (EC 1.3.5.1, 1.3.99.1), encoded by Btheta7330_RS00325 or (Btheta7330_RS00320 and Btheta7330_RS00325).

acetoin degradation
- NAD + CoA + ACTN ⇌ NADH + Acetyl-CoA + H+ + Acetaldehyde in the cytosol. acetyl-CoA:acetoin O-acetyltransferase (EC 2.3.1.190), encoded by Btheta7330_RS14915 and Btheta7330_RS14910 and Btheta7330_RS14925.

enterobacterial common antigen biosynthesis
- UDP-N-acetylglucosamine + Undecaprenylphosphate ⇌ UMP + Undecaprenyl diphospho N-acetyl-glucosamine in the cytosol. UDP-N-acetyl-D-glucosamine:undecaprenyl-phosphate N-acetyl-D-glucosamine phosphotransferase (EC 2.7.8.33), encoded by Btheta7330_RS09060 and Btheta7330_RS10290.

Benzoate degradation
- H+ + 4-Carboxymuconolactone → CO2 + 3-oxoadipate-enol-lactone in the cytosol. 4-Carboxymuconolactone carboxy-lyase (EC 4.1.1.44), encoded by Btheta7330_RS08855.

L-methionine salvage from L-homocysteine
- Homocysteine + S-Methyl-L-methionine ⇌ 2 L-Methionine + H+ in the cytosol. S-methylmethionine homocysteine transmethylase (EC 2.1.1.10), encoded by Btheta7330_RS08775.

Phosphonate and phosphinate metabolism
- Pyruvate + Ciliatine ⇌ L-Alanine + Phosphonoacetaldehyde in the cytosol. (2-Aminoethyl)phosphonate:pyruvate aminotransferase (EC 2.6.1.37), encoded by Btheta7330_RS06285.

beta-Alanine metabolism
- L-Aspartate + H+ → CO2 + beta-Alanine in the cytosol. L-aspartate 1-carboxy-lyase (beta-alanine-forming) (EC 4.1.1.11, 4.1.1.15), encoded by Btheta7330_RS18420.
- ATP + beta-Alanine + Pantoate → PPi + AMP + 2 H+ + PAN in the cytosol. (R)-Pantoate:beta-alanine ligase (AMP-forming) (EC 6.3.2.1), encoded by Btheta7330_RS18425.

pyruvate to cytochrome bo oxidase electron transfer
- H2O + Pyruvate + Ubiquinone-8 → CO2 + Acetate + Ubiquinol-8 in the cytosol. pyruvic (cytochrome b1) dehydrogenase (EC 1.2.2.2, 1.2.5.1), encoded by Btheta7330_RS05775.

long-chain fatty acid activation
- ATP + CoA + ocdca → PPi + AMP + H+ + strcoa in the cytosol. acyl-coenzyme A ligase (EC 6.2.1.3), encoded by Btheta7330_RS04295 and Btheta7330_RS11030 and Btheta7330_RS13875 and Btheta7330_RS01420 and Btheta7330_RS23035.
- ATP + CoA + Myristic acid → PPi + AMP + H+ + Myristoyl-CoA in the cytosol. acyl-coenzyme A ligase (EC 6.2.1.3), encoded by Btheta7330_RS04295 and Btheta7330_RS11030 and Btheta7330_RS13875 and Btheta7330_RS01420 and Btheta7330_RS23035.

Central Metabolism
- CO2 + H+ + Succinyl-CoA + Reducedferredoxin ⇌ CoA + 2-Oxoglutarate + Oxidizedferredoxin in the cytosol. 2-oxoglutarate synthase (rev) (EC 1.2.7.3), encoded by (Btheta7330_RS14820 and Btheta7330_RS01135) or Btheta7330_RS14830 or (Btheta7330_RS14825 and Btheta7330_RS01130) or Btheta7330_RS14815.

Carbon fixation pathways in prokaryotes
- Fumarate + FADH2 → FAD + Succinate + H+ in the cytosol. Succinate:(acceptor) oxidoreductase (EC 1.3.99.1), encoded by Btheta7330_RS00320 and Btheta7330_RS00325.

Channel-type facilitator
- H+ [extracellular space] + K+ [cytosol] ⇌ H+ [cytosol] + K+ [extracellular space]. potassium transport out via proton antiport (EC 2.A.37.-.-), encoded by (Btheta7330_RS17440 and Btheta7330_RS16180 and Btheta7330_RS20020) or (Btheta7330_RS16175 and Btheta7330_RS20015).

Styrene degradation
- H2O + Acrylamide → NH3 + Acrylate in the cytosol. AMID5 (EC 3.5.1.4), encoded by Btheta7330_RS12165.

Nucleotide Metabolism
- AMP + Triphosphate ⇌ ADP + PPi in the cytosol. adenylate kinase (Inorganic triphosphate), encoded by Btheta7330_RS18040.

superpathway of histidine, purine, and pyrimidine biosynthesis
- S-Dihydroorotate + Ubiquinone-8 → Orotate + Ubiquinol-8 in the cytosol. (S)-dihydroorotate:quinone oxidoreductase (EC 1.3.3.1, 1.3.5.2), encoded by (Btheta7330_RS12250 and Btheta7330_RS12245) or Btheta7330_RS12725.

sedoheptulose bisphosphate bypass
- ATP + Sedoheptulose7-phosphate ⇌ ADP + H+ + Sedoheptulose 1,7-bisphosphate in the cytosol. ATP:Sedoheptulose 7-phosphate 1-phosphotransferase (EC 2.7.1.11), encoded by Btheta7330_RS07920 and Btheta7330_RS24060 and Btheta7330_RS04755.

superpathway of purine nucleotides de novo biosynthesis II
- ATP + Formate + GAR → ADP + Phosphate + H+ + N-Formyl-GAR in the cytosol. glycinamide ribonucleotide transformylase (EC 2.1.2.-), encoded by Btheta7330_RS11275.

pentose phosphate pathway (oxidative branch) I
- NADP + D-glucose-6-phosphate ⇌ NADPH + H+ + 6-phospho-D-glucono-1-5-lactone in the cytosol. D-glucose-6-phosphate:NADP+ 1-oxidoreductase (EC 1.1.1.363, 1.1.1.49), encoded by Btheta7330_RS13850.

Fatty acid activation
- ATP + CoA + octadecenoate → PPi + AMP + Octadecenoyl-CoA in the cytosol. fatty-acid--CoA ligase (octadecenoate), encoded by Btheta7330_RS04295 and Btheta7330_RS11030 and Btheta7330_RS13875 and Btheta7330_RS01420 and Btheta7330_RS23035.

Lipid A-core biosynthesis (E. coli K-12)
- 3 H+ + kdo2-lipid a + ADP-L-glycero-D-manno-heptose → ADP + heptosyl-kdo2-lipidA in the cytosol. heptosyltransferase I (LPS core synthesis) (EC 2.4.-.-), no gene assigned.
- ADP-L-glycero-D-manno-heptose + heptosyl-kdo2-lipidA → ADP + heptosyl-heptosyl-kdo2-lipidA in the cytosol. heptosyltransferase II (LPS core synthesis) (EC 2.-.-.-), no gene assigned.

L-lysine biosynthesis I
- Pyruvate + L-Aspartate4-semialdehyde → 2 H2O + H+ + Dihydrodipicolinate in the cytosol. L-Aspartate-4-semialdehyde hydro-lyase (adding pyruvate and cyclizing) (EC 4.2.1.52), no gene assigned.

Toluene degradation
- H2O + NADP + p-Hydroxybenzaldehyde → NADPH + 2 H+ + 4-Hydroxybenzoate in the cytosol. 4-Hydroxybenzaldehyde:NADP+ oxidoreductase (EC 1.2.1.7), no gene assigned.

Fatty acid synthesis
- 16 NADPH + 15 H+ + Acetoacetyl-ACP + 7 Malonyl-acyl-carrierprotein- → 8 H2O + 16 NADP + 7 CO2 + 7 ACP + Octadecanoyl-ACP in the cytosol. Fatty acid biosynthesis (n-C18:0), no gene assigned.

Glycerolipid metabolism
- ATP + Glycerol → ADP + H+ + Glycerol-3-phosphate in the cytosol. ATP:glycerol 3-phosphotransferase (EC 2.7.1.30), no gene assigned.

Lipids
- 12 NADPH + Acetyl-CoA + 17 H+ + 6 Malonyl-CoA → 5 H2O + 12 NADP + 7 CoA + 6 CO2 + Myristic acid in the cytosol. b-ketoacyl synthetase (n-C14:0), no gene assigned.

Teichoic acid biosynthesis
- Isopentenyldiphosphate + all-trans-Hexaprenyl diphosphate → PPi + H+ + all-trans-Heptaprenyl diphosphate in the cytosol. trans-hexaprenyltranstransferase (EC 2.5.1.-, 2.5.1.30), no gene assigned.

L-isoleucine degradation I
- NAD + CoA + 3MOP → NADH + CO2 + 2-Methylbutyryl-CoA in the cytosol. (S)-3-methyl-2-oxopentanoate:NAD+ 2-oxidoreductase (CoA-methylbutanoylating) (EC 1.2.1.-, 1.2.1.25), no gene assigned.

Valine, leucine, and isoleucine metabolism
- NAD + 2-Isopropylmalate → NADH + CO2 + 4MOP in the cytosol. 3-isopropylmalate dehydrogenase, no gene assigned.

L-leucine degradation I
- NAD + CoA + 4MOP → NADH + CO2 + Isovaleryl-CoA in the cytosol. 4-methyl-2-oxopentanoate:NAD+ oxidoreductase (CoA-mehtylpropanoylating) (EC 1.2.1.25), no gene assigned.